PlantCoreMetabolism v1.3.0 (NAMlab/PlantEd): genome-scale metabolic model of an organism or community that the file does not name
File PlantEd_model.sbml in the GitHub repository NAMlab/PlantEd.
modifications: All genes removed. 350 reactions removed.Transfer reactions added between submodels (root, stem, leaf).
submodels-info: Modified with module version 0.0.1-alpha

The model has 1684 reactions, 1941 metabolites and 0 genes. Metabolites by compartment: plastid 707, cytoplasm 576, mitochondrion 256, biomass 165, peroxisome 120, vacuole 47, extracellular 42, mitochondrion innermembrane interacting with cristal space 12, endoplasmic reticulum 6, mitochondrion innermembrane interacting with inter membrane space 4, thylakoid 3, mitochondrial intermembrane space 3.

Subsystems (reactions, genes):
- Reactions with no subsystem: 763, 0
- fattyacidbiosynthesis: 66, 0
- TCAcyclevariationIV: 66, 0
- gluconeogenesis: 60, 0
- glycolysisI: 57, 0
- Calvin-Benson-Basshamcycle: 54, 0
- Exchange and demand reactions: 51, 0
- tRNAchargingpathway: 51, 0
- formaldehydeassimilationIII(dihydroxyacetonecycle): 48, 0
- glycolysisIV(plantcytosol): 48, 0
- TCAcyclevariationIII(eukaryotic): 48, 0
- Rubiscoshunt: 42, 0
- glyoxylatecycle: 36, 0
- formylTHFbiosynthesisI: 30, 0
- folatetransformations: 30, 0
- histidinebiosynthesis: 30, 0
- formylTHFbiosynthesisII: 27, 0
- lysinebiosynthesisVI: 24, 0
- aspartatedegradationII: 24, 0
- argininebiosynthesisII(acetylcycle): 21, 0
- superpathwayofglyoxylatecycle: 21, 0
- chorismatebiosynthesis: 21, 0
- guanosinenucleotidesless thanigreater thandenovoless than/igreater thanbiosynthesis: 21, 0
- sucrosedegradationIII: 21, 0
- photorespiration: 21, 0
- starchbiosynthesis: 18, 0
- leucinebiosynthesis: 18, 0
- glyoxylatecycle, TCAcyclevariationIII(eukaryotic), TCAcyclevariationIV: 18, 0
- pentosephosphatepathway(non-oxidativebranch): 18, 0
- adenosinenucleotidesless thanigreater thandenovoless than/igreater thanbiosynthesis: 18, 0
- purinedegradationII(anaerobic): 18, 0
- argininebiosynthesisIII: 15, 0
- isoleucinebiosynthesisI(fromthreonine): 15, 0
- valinedegradationI: 15, 0
- chlorophyllcycle: 15, 0
- GDP-glucosebiosynthesis: 15, 0
- sucrosebiosynthesis: 15, 0
- citrullinebiosynthesis: 15, 0
- prolinebiosynthesisII(fromarginine): 15, 0
- biosynthesisofphenolics: 15, 0
- glycolysisI, gluconeogenesis, glycolysisIV(plantcytosol), formaldehydeassimilationIII(dihydroxyacetonecycle), Calvin-Benson-Basshamcycle: 12, 0
- aerobicrespiration--electrondonorII: 12, 0
- &beta: 12, 0
- -alaninebiosynthesisII: 12, 0
- β-alaninebiosynthesisII: 12, 0
- isoleucinebiosynthesisIV: 12, 0
- Rubiscoshunt, glycolysisI, gluconeogenesis, glycolysisIV(plantcytosol): 12, 0
- pentosephosphatepathway(non-oxidativebranch), Rubiscoshunt, pentosephosphatepathway(partial), formaldehydeassimilationIII(dihydroxyacetonecycle), Calvin-Benson-Basshamcycle: 12, 0
- pentosephosphatepathway(partial): 12, 0
- nitratereductionII(assimilatory): 12, 0
- homoserinebiosynthesis: 12, 0
- glycogendegradationI: 12, 0
- glucoseandglucose-1-phosphatedegradation: 12, 0
- pentosephosphatepathway(oxidativebranch): 12, 0
- argininebiosynthesisIV: 12, 0
- argininedegradationVI(arginase2pathway): 12, 0
- prolinebiosynthesisIII: 12, 0
- aspartatedegradationII, gluconeogenesis, superpathwayofglyoxylatecycle, glyoxylatecycle, TCAcyclevariationIII(eukaryotic), TCAcyclevariationIV: 12, 0
- aspartatedegradationII, glutamatedegradationII, TCAcyclevariationIV: 12, 0
- glutamatedegradationII: 12, 0
- valinebiosynthesis: 12, 0
- ammoniaassimilationcycleII: 12, 0
- prolinebiosynthesisI: 12, 0
- oxidativeethanoldegradationI: 12, 0
- oxidativeethanoldegradationIII: 12, 0
- argininebiosynthesisIII, ornithinebiosynthesis, argininebiosynthesisII(acetylcycle): 9, 0
- ornithinebiosynthesis: 9, 0
- isoleucinebiosynthesisI(fromthreonine), isoleucinebiosynthesisIV: 9, 0
- serinebiosynthesis: 9, 0
- nitratereductionVI(assimilatory): 9, 0
- tyrosinebiosynthesisII: 9, 0
- fattyacidbiosynthesisinitiationI: 9, 0
- salvagepathwaysofpurinenucleosidesII(plant): 9, 0
- C4photosyntheticcarbonassimilationcycle: 9, 0
- methioninebiosynthesisI: 9, 0
- cyanatedegradation: 9, 0
- ascorbateglutathionecycle: 9, 0
- lysinedegradationII: 9, 0
- starchdegradation: 9, 0
- ureacycle: 9, 0
- argininebiosynthesisI: 9, 0
- phenylalaninebiosynthesisII: 9, 0
- sulfatereductionII(assimilatory): 9, 0
- argininedegradationI(arginasepathway): 9, 0
- galactosedegradationII: 9, 0
- formylTHFbiosynthesisI, formylTHFbiosynthesisII, folatetransformations, glycinebiosynthesisI, purinedegradationII(anaerobic), folatepolyglutamylationI, photorespiration: 9, 0
- glycinebiosynthesisI: 9, 0
- folatepolyglutamylationI: 9, 0
- photosynthesislightreactions: 9, 0
- methioninebiosynthesisII: 9, 0
- NAD/NADHphosphorylationanddephosphorylation: 6, 0
- aerobicrespiration--electrondonorIII: 6, 0
- Rubiscoshunt, Calvin-Benson-Basshamcycle: 6, 0
- superpathwayofglyoxylatecycle, TCAcyclevariationIII(eukaryotic), TCAcyclevariationIV: 6, 0
- starchbiosynthesis, glycogenbiosynthesisI(fromADP-D-Glucose): 6, 0
- glycogenbiosynthesisI(fromADP-D-Glucose): 6, 0
- alaninedegradationII(toD-lactate): 6, 0
- cysteinebiosynthesisI: 6, 0
- inosine-5'-phosphatebiosynthesisII, inosine-5'-phosphatebiosynthesisI: 6, 0
- inosine-5'-phosphatebiosynthesisI: 6, 0
- inosine-5'-phosphatebiosynthesisII: 6, 0
- lysinebiosynthesisVI, homoserinebiosynthesis: 6, 0
- purinedegradationI(aerobic): 6, 0
- formylTHFbiosynthesisI, formylTHFbiosynthesisII, folatetransformations, methioninebiosynthesisI: 6, 0
- glycolysisI, glycolysisIV(plantcytosol), formaldehydeassimilationIII(dihydroxyacetonecycle), Calvin-Benson-Basshamcycle: 6, 0
- glycolysisI, gluconeogenesis, formaldehydeassimilationIII(dihydroxyacetonecycle), Calvin-Benson-Basshamcycle: 6, 0
- purinedegradationIII(anaerobic): 6, 0
- sucrosebiosynthesis, glycogendegradationI, glycogendegradationII, starchbiosynthesis, starchdegradation, GDP-glucosebiosynthesis, sucrosedegradationIII, glucoseandglucose-1-phosphatedegradation: 6, 0
- glycogendegradationII: 6, 0
- Rubiscoshunt, glycolysisI, glycolysisIV(plantcytosol): 6, 0
- xanthophyllcycle, antheraxanthinandviolaxanthinbiosynthesis: 6, 0
- antheraxanthinandviolaxanthinbiosynthesis: 6, 0
- xanthophyllcycle: 6, 0
- isoleucinedegradationI: 6, 0
- ureacycle, citrulline-nitricoxidecycle, argininebiosynthesisIII, argininebiosynthesisIV, argininebiosynthesisI, argininebiosynthesisII(acetylcycle): 6, 0
- citrulline-nitricoxidecycle: 6, 0
- tyrosinebiosynthesisIII: 6, 0
- superpathwayofglycolysis,pyruvatedehydrogenase,TCA,andglyoxylatebypass, pyruvatefermentationtoacetateII: 6, 0
- andglyoxylatebypass: 6, 0
- TCA cycle I (prokaryotic): 6, 0
- pyruvatedehydrogenase: 6, 0
- superpathwayofglycolysis: 6, 0
- pyruvatefermentationtoacetateII: 6, 0
- UDP-D-xylosebiosynthesis: 6, 0
- colanicacidbuildingblocksbiosynthesis: 6, 0
- ascorbateglutathionecycle, glutathioneredoxreactionsI, glutathioneredoxreactionsII: 6, 0
- glutathioneredoxreactionsII: 6, 0
- glutathioneredoxreactionsI: 6, 0
- GDP-mannosebiosynthesisI, glycolysisI, gluconeogenesis, starchbiosynthesis, sucrosedegradationIII, sorbitolbiosynthesisI, GDP-mannosebiosynthesisII: 6, 0
- GDP-mannosebiosynthesisI: 6, 0
- sorbitolbiosynthesisI: 6, 0
- GDP-mannosebiosynthesisII: 6, 0
- glycolysisI, gluconeogenesis, glycolysisIV(plantcytosol), formaldehydeassimilationIII(dihydroxyacetonecycle): 6, 0
- threoninebiosynthesisfromhomoserine: 6, 0
- citrullinedegradation: 6, 0
- glycogendegradationI, trehalosedegradationII(trehalase), glycolysisIII, GDP-glucosebiosynthesis, trehalosedegradationV, glucoseandglucose-1-phosphatedegradation: 6, 0
- trehalosedegradationII(trehalase): 6, 0
- glycolysisIII: 6, 0
- trehalosedegradationV: 6, 0
- nitratereductionII(assimilatory), glutaminebiosynthesis, ammoniaassimilationcycleII, nitratereductionVI(assimilatory): 6, 0
- glutaminebiosynthesis: 6, 0
- tyrosinebiosynthesisI: 6, 0
- formaldehydeoxidationV(tetrahydrofolatepathway): 6, 0
- oxidativeethanoldegradationIII, oxidativeethanoldegradationI: 6, 0
- oxidativeethanoldegradationIII, oxidativeethanoldegradationI, acetateconversiontoacetyl-CoA: 6, 0
- acetateconversiontoacetyl-CoA: 6, 0
- homocysteineandcysteineinterconversion: 6, 0
- prolinebiosynthesisI, citrullinebiosynthesis, prolinebiosynthesisIII, prolinebiosynthesisII(fromarginine), argininedegradationI(arginasepathway), argininedegradationVI(arginase2pathway): 6, 0
- aerobicrespiration--electrondonorIII, aerobicrespiration--electrondonorII, NADHtocytochromeless_thanigreater_thanboless_than/igreater_thanoxidaseelectrontransfer, NADHtocytochromeless_thanigreater_thanbdless_than/igreater_thanoxidaseelectrontransfer, NAD/NADHphosphorylationanddephosphorylation: 3, 0
- NADHtocytochromeless thanigreater thanbdless than/igreater thanoxidaseelectrontransfer: 3, 0
- NADHtocytochromeless thanigreater thanboless than/igreater thanoxidaseelectrontransfer: 3, 0
- polyhydroxybutyratebiosynthesis, mevalonatepathway: 3, 0
- mevalonatepathway: 3, 0
- polyhydroxybutyratebiosynthesis: 3, 0
- glycolateandglyoxylatedegradationII, glyoxylatecycle: 3, 0
- glycolateandglyoxylatedegradationII: 3, 0
- alaninedegradationII(toD-lactate), alaninebiosynthesisII: 3, 0
- alaninebiosynthesisII: 3, 0
- tetrapyrrolebiosynthesisI, tRNAchargingpathway: 3, 0
- tetrapyrrolebiosynthesisI: 3, 0
- isoleucinebiosynthesisI(fromthreonine), hypoglycinbiosynthesis: 3, 0
- hypoglycinbiosynthesis: 3, 0
- nitratereductionII(assimilatory), nitratereductionVI(assimilatory): 3, 0
- removalofsuperoxideradicals: 3, 0
- uratebiosynthesis, guanosinenucleotidesless_thanigreater_thandenovoless_than/igreater_thanbiosynthesis, purinedegradationI(aerobic), salvagepathwaysofpurinenucleosidesII(plant): 3, 0
- uratebiosynthesis: 3, 0
- methioninedegradationI(tohomocysteine), less_thanigreater_thanSless_than/igreater_than-adenosyl-L-methioninecycle: 3, 0
- methioninedegradationI(tohomocysteine): 3, 0
- less thanigreater thanSless than/igreater than-adenosyl-L-methioninecycle: 3, 0
- TCAcyclevariationIII(eukaryotic), TCAcyclevariationIV: 3, 0
- purinedegradationIII(anaerobic), purinedegradationII(anaerobic), formateoxidationtoCOless_thansubgreater_than2less_than/subgreater_than: 3, 0
- formateoxidationtoCOless thansubgreater than2less than/subgreater than: 3, 0
- isoleucinebiosynthesisI(fromthreonine), isoleucinebiosynthesisIV, isoleucinedegradationI, isoleucinedegradationII: 3, 0
- isoleucinedegradationII: 3, 0
- L-cysteinedegradationII: 3, 0
- phenylalaninebiosynthesisII, tyrosinebiosynthesisII, tyrosinebiosynthesisIII: 3, 0
- cellulosebiosynthesis: 3, 0
- sulfatereductionI(assimilatory), sulfatereductionIII(dissimilatory), sulfiteoxidationIII, sulfatereductionII(assimilatory), sulfateactivationforsulfonation: 3, 0
- sulfatereductionI(assimilatory): 3, 0
- sulfatereductionIII(dissimilatory): 3, 0
- sulfateactivationforsulfonation: 3, 0
- sulfiteoxidationIII: 3, 0
- gluconeogenesis, C4photosyntheticcarbonassimilationcycle: 3, 0
- formylTHFbiosynthesisI, folatetransformations: 3, 0
- aerobicrespiration--electrondonorIII, aerobicrespiration--electrondonorII, superpathwayofglyoxylatecycle, TCAcyclevariationIII(eukaryotic), TCAcyclevariationIV: 3, 0
- citrullinebiosynthesis, prolinebiosynthesisIII, prolinebiosynthesisII(fromarginine), argininebiosynthesisIV, argininedegradationI(arginasepathway), argininedegradationVI(arginase2pathway): 3, 0
- CDP-diacylglycerolbiosynthesisI, CDP-diacylglycerolbiosynthesisII: 3, 0
- CDP-diacylglycerolbiosynthesisII: 3, 0
- CDP-diacylglycerolbiosynthesisI: 3, 0
- sucrosebiosynthesis, colanicacidbuildingblocksbiosynthesis, galactosedegradationII, UDP-galactosebiosynthesis(salvagepathwayfromgalactoseusingUDP-glucose), glycogenbiosynthesisII(fromUDP-D-Glucose), sucrosedegradationIII: 3, 0
- glycogenbiosynthesisII(fromUDP-D-Glucose): 3, 0
- UDP-galactosebiosynthesis(salvagepathwayfromgalactoseusingUDP-glucose): 3, 0
- pentosephosphatepathway(non-oxidativebranch), Rubiscoshunt, formaldehydeassimilationIII(dihydroxyacetonecycle): 3, 0
- sucrosedegradationIII, sucrosedegradationI: 3, 0
- sucrosedegradationI: 3, 0
- UDP-D-xylosebiosynthesis, colanicacidbuildingblocksbiosynthesis, galactosedegradationII: 3, 0
- glutamatedegradationIV, glutamatedependentacidresistance: 3, 0
- glutamatedependentacidresistance: 3, 0
- glutamatedegradationIV: 3, 0
- formylTHFbiosynthesisI, formylTHFbiosynthesisII, folatetransformations, photorespiration: 3, 0
- asparaginebiosynthesisII: 3, 0
- glutamatebiosynthesisV, ammoniaassimilationcycleII: 3, 0
- glutamatebiosynthesisV: 3, 0
- prolinebiosynthesis: 3, 0
- thioredoxinpathway: 3, 0
- xylanbiosynthesis: 3, 0
- PRPPbiosynthesisI: 3, 0
- formylTHFbiosynthesisI, formylTHFbiosynthesisII, folatetransformations: 3, 0
- leucinedegradationI, leucinebiosynthesis, leucinedegradationIII: 3, 0
- leucinedegradationI: 3, 0
- leucinedegradationIII: 3, 0
- phenylalaninebiosynthesisI, phenylalaninebiosynthesisII, tyrosinebiosynthesisI, tyrosinebiosynthesisII, tyrosinebiosynthesisIII: 3, 0
- phenylalaninebiosynthesisI: 3, 0
- glutamatebiosynthesisIV, ammoniaassimilationcycleII: 3, 0
- glutamatebiosynthesisIV: 3, 0
- formylTHFbiosynthesisI, formylTHFbiosynthesisII, folatetransformations, purinedegradationIII(anaerobic), purinedegradationII(anaerobic), tetrahydrofolatebiosynthesisI, formaldehydeoxidationV(tetrahydrofolatepathway): 3, 0
- tetrahydrofolatebiosynthesisI: 3, 0
- valinedegradationI, valinedegradationII, valinebiosynthesis: 3, 0
- valinedegradationII: 3, 0
- tyrosinedegradationIII, tyrosinebiosynthesisI: 3, 0
- tyrosinedegradationIII: 3, 0
- threoninebiosynthesisfromhomoserine, methioninebiosynthesisII: 3, 0
- chlorophyllcycle, chlorophyllless_thanigreater_thanaless_than/igreater_thanbiosynthesisI: 3, 0
- chlorophyllless thanigreater thanaless than/igreater thanbiosynthesisI: 3, 0
- gluconeogenesis, C4photosyntheticcarbonassimilationcycle, TCAcyclevariationIV: 3, 0
- citrullinedegradation, ureacycle, citrullinebiosynthesis, prolinebiosynthesisII(fromarginine), argininebiosynthesisIV, argininebiosynthesisI, argininebiosynthesisII(acetylcycle): 3, 0
- prolinebiosynthesisI, prolinebiosynthesisIII, prolinebiosynthesisII(fromarginine), argininedegradationVI(arginase2pathway): 3, 0
- sulfiteoxidationIV: 3, 0
- pentosephosphatepathway(non-oxidativebranch), Rubiscoshunt, formaldehydeassimilationIII(dihydroxyacetonecycle), Calvin-Benson-Basshamcycle: 3, 0
- pyrimidineribonucleotidesinterconversion: 3, 0
- purinedegradationI(aerobic), salvagepathwaysofpurinenucleosidesII(plant): 3, 0
- prolinebiosynthesisI, citrullinebiosynthesis: 3, 0
- 4-hydroxyphenylpyruvatebiosynthesis, tyrosinedegradationI: 3, 0
- tyrosinedegradationI: 3, 0
- 4-hydroxyphenylpyruvatebiosynthesis: 3, 0
- galactosedegradationII, sucrosedegradationIII: 3, 0
- methioninebiosynthesisI, methioninebiosynthesisII, homocysteineandcysteineinterconversion: 3, 0
- glycolysisI, glycolysisIV(plantcytosol): 3, 0
- formylTHFbiosynthesisI, formylTHFbiosynthesisII, folatetransformations, purinedegradationII(anaerobic), formaldehydeoxidationV(tetrahydrofolatepathway): 3, 0

Biomass reaction AraCoreBiomass: 0.348854 sGLN + 0.00569181 sFUM + 0.0936481 sASP + 0.108684 pMET + 0.244231 pASP + 1.8 K + 0.263721 sCIT + 0.0787758 pHIS + 0.737378 Starch + 0.164931 pILE + 0.206566 pTHR + 0.364526 pSER + 0.359404 pLEU + 0.312042 pVAL + 0.58 Mg + 0.455158 sALA + 0.88 Ca + 0.206566 pGLY + 0.140571 sSUCROSE + 5.24035 Cellulose + 0.237379 pPHE + 0.29439 pGLU + 0.771152 FattyAcid + 1.13494 Xylan + 0.352527 Glycerol + 0.45611 pALA + 0.248709 pARG + 0.256442 pLYS + 0.244231 pASN + 0.29439 pGLN + 0.429659 sMAL + 0.165404 pTYR + 0.0963597 sGABA + 0.066457 sSUC + 0.317162 sGLU =>

Biomass reaction AraCoreBiomass: 0.0787758 pHIS + 0.29439 pGLN + 0.348854 sGLN + 0.00569181 sFUM + 0.0936481 sASP + 0.108684 pMET + 0.244231 pASP + 1.8 K + 0.263721 sCIT + 0.737378 Starch + 0.164931 pILE + 0.206566 pTHR + 0.364526 pSER + 0.359404 pLEU + 0.312042 pVAL + 0.58 Mg + 0.455158 sALA + 0.88 Ca + 0.206566 pGLY + 0.140571 sSUCROSE + 5.24035 Cellulose + 0.237379 pPHE + 0.29439 pGLU + 0.771152 FattyAcid + 1.13494 Xylan + 0.352527 Glycerol + 0.45611 pALA + 0.248709 pARG + 0.256442 pLYS + 0.244231 pASN + 0.429659 sMAL + 0.165404 pTYR + 0.0963597 sGABA + 0.066457 sSUC + 0.317162 sGLU =>